Glycerophospholipid metabolism - Leifsonia sp. McL0608
KEGG pathway leil00564
Organism: Leifsonia sp. McL0608 (Prokaryotes > Bacteria > Actinomycetota > Leifsonia)
Derived from the reference map by orthology, which does not show that the pathway is active here.
Only part of this genome's gene assignments is listed here.
Class: Metabolism > Lipid metabolism

Reactions
  Phosphatidylcholine => Choline phosphate + 1,2-Diacyl-sn-glycerol. Phosphatidylcholine + H2O <=> 1,2-Diacyl-sn-glycerol + Choline phosphate (R01312, EC 3.1.4.3). Catalysed by phospholipase C: AAYO93_16840.
  Phosphatidylethanolamine => Ethanolamine phosphate + 1,2-Diacyl-sn-glycerol. Phosphatidylethanolamine + H2O <=> 1,2-Diacyl-sn-glycerol + Ethanolamine phosphate (R02052, EC 3.1.4.3). Catalysed by phospholipase C: AAYO93_16840.
  Phosphatidylglycerol => 1,2-Diacyl-sn-glycerol + 1,2-Diacyl-sn-glycerol. Phosphatidylglycerol + H2O <=> 1,2-Diacyl-sn-glycerol + sn-Glycerol 3-phosphate (R02027, EC 3.1.4.3). Catalysed by phospholipase C: AAYO93_16840.
